NT5075 (franciscozorrilla/melanie_screen_GEMs): Galactose metabolism
Organism: an organism or community that the file does not name
3 reactions and 2 genes.
The model file names no subsystems; reactions are grouped by the subsystem or pathway that their identifiers have in BiGG, VMH, KEGG or MetaCyc, so a group may be only a fragment of its pathway.

reaction | equation | compartment | EC | gene rule | PMID
Galactose 1 phosphate uridylyltransferase | Alpha-D-Galactose 1-phosphate + H+ + UTP <-> Diphosphate + UDPgalactose | cytosol | 2.7.7.64 | NC_012778_1_1735 | -
Beta-glucuronidase (tryptophanyl) | H2O + Tryptophanyl-beta-D-glucuronide -> D-Glucuronate + H+ + L-Tryptophan | cytosol | - | NC_012780_1_536 | -
Glucuronosyltransferase (tryptophanyl) | L-Tryptophan + UDP-D-glucuronate <-> UDP + Tryptophanyl-beta-D-glucuronide | cytosol | - | - | -

Genes: NC_012778_1_1735, NC_012780_1_536